One subsystem of AGORA2 Acinetobacter baumannii AB 2009 04 01 7, a genome-scale metabolic model of Acinetobacter baumannii AB 2009 04 01 7, version 2.01: 3 reactions and 1 gene.

1. Myo-Inositol 1-Phosphatase, EC 3.1.3.25
   H2O + 1D-myo-inositol 1-phosphate(2-) => myo-inositol + phosphate  (cytosol)
   Genes: B759_RS0102235

2. Myo-Inositol 3-Phosphatase, EC 3.1.3.25
   H2O + 1D-myo-inositol 3-phosphate(2-) => myo-inositol + phosphate  (cytosol)
   Genes: B759_RS0102235

3. Myo-Inositol 4-Phosphatase, EC 3.1.3.25
   H2O + 1D-myo-inositol 4-phosphate(2-) => myo-inositol + phosphate  (cytosol)
   Genes: B759_RS0102235

Subsystem: Inositol phosphate metabolism